Glycine, serine and threonine metabolism in Adlercreutzia equolifaciens
Subsystem of 446660.0 (lanl/friendlyNets), a genome-scale metabolic model of Adlercreutzia equolifaciens. It holds 14 reactions and 13 genes.
The model file names no subsystems; reactions are grouped by the subsystem or pathway that their identifiers have in BiGG, VMH, KEGG or MetaCyc, so a group may be only a fragment of its pathway.

1. ATP:L-aspartate 4-phosphotransferase, EC 2.7.2.4
   ATP + L-Aspartate <-> 4-Phospho-L-aspartate + ADP  (cytosol)
   Genes: WP_022740370.1

2. L-Aspartate-4-semialdehyde:NADP+ oxidoreductase (phosphorylating), EC 1.2.1.11
   NADPH + H+ + 4-Phospho-L-aspartate -> NADP + Phosphate + L-Aspartate4-semialdehyde  (cytosol)
   Genes: WP_270356279.1

3. L-Homoserine:NAD+ oxidoreductase, EC 1.1.1.3
   L-Homoserine + NAD <-> NADH + H+ + L-Aspartate4-semialdehyde  (cytosol)
   Genes: WP_114549181.1

4. L-Homoserine:NADP+ oxidoreductase, EC 1.1.1.3
   NADP + L-Homoserine <-> NADPH + H+ + L-Aspartate4-semialdehyde  (cytosol)
   Genes: WP_114549181.1

5. ATP:L-homoserine O-phosphotransferase, EC 2.7.1.39
   ATP + L-Homoserine -> O-Phospho-L-homoserine + ADP + H+  (cytosol)
   Genes: WP_270358577.1

6. O-phospho-L-homoserine phosphate-lyase (adding water;L-threonine-forming), EC 4.2.3.1, 4.2.99.2
   H2O + O-Phospho-L-homoserine -> Phosphate + L-Threonine  (cytosol)
   Genes: WP_270355947.1

7. L-threonine acetaldehyde-lyase (glycine-forming), EC 4.1.2.5
   L-Threonine <-> Glycine + Acetaldehyde  (cytosol)
   Genes: WP_270356835.1

8. 5,10-Methylenetetrahydrofolate:glycine hydroxymethyltransferase, EC 2.1.2.1
   H2O + Glycine + 5-10-Methylenetetrahydrofolate <-> Tetrahydrofolate + L-Serine  (cytosol)
   Genes: WP_270357260.1

9. L-serine ammonia-lyase, EC 4.2.1.13, 4.3.1.17, 4.3.1.19
   L-Serine -> NH3 + Pyruvate  (cytosol)
   Genes: WP_270356290.1 and WP_270356290.1

10. L-Allothreonine acetaldehyde-lyase, EC 4.1.2.48, 4.1.2.49, 4.1.2.5
   L-Allothreonine <-> Glycine + Acetaldehyde  (cytosol)
   Genes: WP_270356835.1

11. Succinyl-CoA:glycine C-succinyl-transferase(decarboxylating), EC 2.3.1.37
   Glycine + H+ + Succinyl-CoA -> CoA + CO2 + 5-Aminolevulinate  (cytosol)

12. O-phospho-L-serine phosphohydrolase, EC 3.1.3.3
   phosphoserine + H2O -> Phosphate + L-Serine  (cytosol)
   Genes: WP_270357885.1

13. 3-Phospho-D-glycerate:NAD+ 2-oxidoreductase, EC 1.1.1.95
   NAD + 3-Phosphoglycerate <-> 3-Phosphonooxypyruvate + NADH + H+  (cytosol)
   Genes: WP_270357596.1 or WP_227070437.1 or WP_114549268.1

14. 3-Phosphoserine:2-oxoglutarate aminotransferase, EC 2.6.1.52
   2-Oxoglutarate + phosphoserine <-> L-Glutamate + 3-Phosphonooxypyruvate  (cytosol)
   Genes: WP_270357622.1